Glycolysis/gluconeogenesis in Staphylococcus aureus M1466
Subsystem of AGORA2 Staphylococcus aureus M1466, a genome-scale metabolic model of Staphylococcus aureus M1466, version 2.01. It holds 33 reactions and 33 genes.

reaction | equation | compartment | EC | gene rule | PMID
6-phospho-beta-glucosidase | H2O + Salicin 6-phosphate -> 2-(Hydroxymethyl)phenol + D-Glucose 6-phosphate | cytosol | 3.2.1.86 | I896_RS05255 | -
alpha-D-Glucose 6-phosphate ketol-isomerase | D-Glucose 6-phosphate <-> beta-D-glucose 6-phosphate | cytosol | 5.3.1.9 | I896_RS12860 | -
beta-D-Glucose 6-phosphate ketol-isomerase | beta-D-glucose 6-phosphate <-> D-Fructose 6-phosphate | cytosol | 5.3.1.9 | I896_RS12860 | -
Phosphofructokinase | ATP + D-Fructose 6-phosphate -> ADP + D-Fructose 1,6-bisphosphate + H+ | cytosol | 2.7.1.11 | 1303787.3.1753_22.peg | -
Fructose-Bisphosphate Aldolase | D-Fructose 1,6-bisphosphate <-> Dihydroxyacetone phosphate + Glyceraldehyde 3-phosphate | cytosol | 4.1.2.13 | 1303787.3.2170_5.peg or 1303787.3.2640_4.peg | -
Triose-Phosphate Isomerase | Dihydroxyacetone phosphate <-> Glyceraldehyde 3-phosphate | cytosol | 5.3.1.1 | 1303787.3.714_45.peg | -
Glyceraldehyde-3-Phosphate Dehydrogenase | Glyceraldehyde 3-phosphate + NAD+ + phosphate <-> 3-Phospho-D-glyceroyl phosphate + H+ + NADH | cytosol | 1.2.1.12, 1.2.1.59 | - | -
Acylphosphatase | 3-Phospho-D-glyceroyl phosphate + H2O -> 3-Phospho-D-glycerate + H+ + phosphate | cytosol | 3.6.1.7 | I896_RS15375 | -
Phosphoglycerate Kinase | 3-Phospho-D-glycerate + ATP <-> 3-Phospho-D-glyceroyl phosphate + ADP | cytosol | 2.7.2.3 | 1303787.3.713_30.peg | -
D-Glyceraldehyde-3-phosphate:NADP+ oxidoreductase(phosphorylating) | Glyceraldehyde 3-phosphate + NADP+ + phosphate <-> 3-Phospho-D-glyceroyl phosphate + H+ + NADPH | cytosol | 1.2.1.13, 1.2.1.59 | 1303787.3.1742_15.peg or 1303787.3.1989_12.peg | -
Phosphoglycerate Mutase | D-Glycerate 2-phosphate <-> 3-Phospho-D-glycerate | cytosol | 5.4.2.1, 5.4.2.11, 5.4.2.12 | 1303787.3.2457_33.peg or 1303787.3.715_34.peg | -
Fructose-Bisphosphatase | D-Fructose 1,6-bisphosphate + H2O -> D-Fructose 6-phosphate + phosphate | cytosol | 3.1.3.11 | 1303787.3.2550_9.peg | -
Glucose-6-Phosphate Isomerase | D-Glucose 6-phosphate <-> D-Fructose 6-phosphate | cytosol | 5.3.1.9 | 1303787.3.876_27.peg | -
Phosphoglucomutase | D-Glucose 1-phosphate <-> D-Glucose 6-phosphate | cytosol | 5.4.2.2, 5.4.2.5, 5.4.2.8 | - | -
Salicin 6 phosphate glucohydrolase | H2O + Salicin 6-phosphate -> 2-(Hydroxymethyl)phenol + beta-D-glucose 6-phosphate | cytosol | 3.2.1.86 | I896_RS05255 | -
Arbutin 6-phosphate glucohydrolase | Arbutin 6-phosphate + H2O -> D-Glucose 6-phosphate + Hydroquinone | cytosol | 3.2.1.86 | I896_RS05255 | -
Arbutin 6-phosphate glucohydrolase | Arbutin 6-phosphate + H2O -> beta-D-glucose 6-phosphate + Hydroquinone | cytosol | 3.2.1.86 | I896_RS05255 | -
alcohol dehydrogenase (ethanol) | Ethanol + NAD+ <-> Acetaldehyde + H+ + NADH | cytosol | 1.1.1.1, 1.1.1.71 | I896_RS04675 or I896_RS11210 | -
Aldehyde Dehydrogenase (Acetaldehyde, NAD) | Acetaldehyde + H2O + NAD+ -> Acetate + 2 H+ + NADH | cytosol | 1.2.1.3, 1.2.1.5 | I896_RS07130 or I896_RS06245 | -
Acetyl Coenzyme A Synthetase | Acetate + ATP + CoA -> Acetyl-CoA + AMP + Diphosphate | cytosol | 6.2.1.1 | I896_RS17340 | -
pyruvate dehydrogenase (dihydrolipoamide) reversible | S-Acetyldihydrolipoamide + CoA <-> Acetyl-CoA + dihydrolipoamide | cytosol | 2.3.1.12 | I896_RS13510 | -
pyruvate dehydrogenase (dihydrolipoamide dehydrogenase) | dihydrolipoamide + NAD+ -> H+ + lipoamide + NADH | cytosol | 1.8.1.4 | I896_RS16225 or I896_RS13515 or I896_RS11155 | -
Thiamin diphosphate carboxylase | Acetaldehyde + Thiamine diphosphate <-> Hydroxy ethyl Thiamin diphosphate | cytosol | - | I896_RS04870 | -
aldehyde dehydrogenase D glyceraldehyde NAD | D-Glyceraldehyde + H2O + NAD+ -> D-glycerate + 2 H+ + NADH | cytosol | - | I896_RS07130 or I896_RS06245 | -
6-phospho-beta-glucosidase | 6-Phospho-beta-D-glucosyl-(1,4)-D-glucose + H2O -> D-Glucose 6-phosphate + D-glucose | cytosol | 3.2.1.86 | I896_RS05255 | -
aldose 1-epimerase (glucose), reversible | beta D-glucose <-> D-glucose | cytosol | 5.1.3.3 | I896_RS08185 | -
Hexokinase (D-Glucose:ATP) | ATP + D-glucose -> ADP + D-Glucose 6-phosphate + H+ | cytosol | 2.7.1.1, 2.7.1.2 | I896_RS16365 | -
Enolase | D-Glycerate 2-phosphate <-> H2O + Phosphoenolpyruvate | cytosol | 4.2.1.11 | 1303787.3.716_3.peg | -
Pyruvate Kinase | ADP + H+ + Phosphoenolpyruvate -> ATP + Pyruvate | cytosol | 2.7.1.40 | 1303787.3.1752_36.peg | -
L-Lactate Dehydrogenase | L-lactate + NAD+ <-> H+ + NADH + Pyruvate | cytosol | 1.1.1.27 | I896_RS05130 or I896_RS09475 | -
fructose-1-phosphate kinase | ATP + D-Fructose 1-phosphate -> ADP + D-Fructose 1,6-bisphosphate + H+ | cytosol | 2.7.1.56 | I896_RS07495 and I896_RS11675 | -
ATPD-glucose 6-phosphotransferase | ATP + beta D-glucose -> ADP + beta-D-glucose 6-phosphate + H+ | cytosol | 2.7.1.1 | I896_RS16365 | -
Phosphofructokinase | ATP + D-Tagatose 6-phosphate -> ADP + H+ + D-Tagatose 1,6-biphosphate | cytosol | 2.7.1.11 | (I896_RS11675 and I896_RS07495) or I896_RS17170 | -